One subsystem of Aliivibrio_sp_A10_bc56_testmultiplegenomes (TheMEMOLab/SalmonMicrobialGenomeAtlas_SMGA), a genome-scale metabolic model of an organism or community that the file does not name: 4 reactions and 11 genes.
The model file names no subsystems; reactions are grouped by the subsystem or pathway that their identifiers have in BiGG, VMH, KEGG or MetaCyc, so a group may be only a fragment of its pathway.

reaction | equation | compartment | EC | gene rule | PMID
acetaldehyde NAD plus oxidoreductase CoA acetylating | NAD+ + CoA + Acetaldehyde ⇌ H+ + NADH + Acetyl-CoA | cytosol | 1.2.1.10 | (Aliivibrio_sp._A10_bc56__testmultiplegenomes.RAST.CDS.2280 or Aliivibrio_sp._A10_bc56__testmultiplegenomes.RAST.CDS.2006 or Aliivibrio_sp._A10_bc56__testmultiplegenomes.RAST.CDS.2193 or Aliivibrio_sp._A10_bc56__testmultiplegenomes.RAST.CDS.4131 or Aliivibrio_sp._A10_bc56__testmultiplegenomes.RAST.CDS.4133) or Aliivibrio_sp._A10_bc56__testmultiplegenomes.RAST.CDS.2006 | -
L Phenylalanine 2 oxoglutarate aminotransferase | 2-Oxoglutarate + L-Phenylalanine ⇌ L-Glutamate + Phenylpyruvate | cytosol | 2.6.1.1, 2.6.1.5, 2.6.1.57 | Aliivibrio_sp._A10_bc56__testmultiplegenomes.RAST.CDS.2107 or (Aliivibrio_sp._A10_bc56__testmultiplegenomes.RAST.CDS.2649 or Aliivibrio_sp._A10_bc56__testmultiplegenomes.RAST.CDS.3768) | -
R02601 | H2O + 2-Oxopent-4-enoate → 4-Hydroxy-2-oxopentanoate | cytosol | 4.2.1.80 | Aliivibrio_sp._A10_bc56__testmultiplegenomes.RAST.CDS.2151 | -
S 3 hydroxyacyl CoA NAD plus oxidoreductase | 4 H+ + NAD+ + (3S)-3-Hydroxyadipyl-CoA ⇌ NADH + 3-Oxoadipyl-CoA | cytosol | 1.1.1.157, 1.1.1.35 | Aliivibrio_sp._A10_bc56__testmultiplegenomes.RAST.CDS.1096 or Aliivibrio_sp._A10_bc56__testmultiplegenomes.RAST.CDS.302 | -

Subsystem: Phenylalanine metabolism